One subsystem of bin7.fa_assembly.RAST.mdl (vicru93/Community-scale-metabolic-modelling-in-AD), a genome-scale metabolic model of an organism or community that the file does not name: 8 reactions and 12 genes.
The model file names no subsystems; reactions are grouped by the subsystem or pathway that their identifiers have in BiGG, VMH, KEGG or MetaCyc, so a group may be only a fragment of its pathway.

1. (1S,2R)-1-C-(indol-3-yl)glycerol 3-phosphate D-glyceraldehyde-3-phosphate-lyase, EC 4.2.1.20, 4.1.2.8
   Indoleglycerol phosphate ⇌ Glyceraldehyde3-phosphate + indol  (cytosol)
   Genes: bin7.fa_assembly.RAST.CDS.1311_mRNA and bin7.fa_assembly.RAST.CDS.1311
   Rhea 14084; KEGG R02340; MetaNetX MNXR99889

2. L-serine hydro-lyase (adding indole; L-tryptophan-forming), EC 4.2.1.122, 4.2.1.20
   L-Serine + indol → H2O + L-Tryptophan  (cytosol)
   Genes: bin7.fa_assembly.RAST.CDS.1311_mRNA and bin7.fa_assembly.RAST.CDS.1311
   Rhea 26435, 26437; KEGG R00674; MetaNetX MNXR104946

3. ATP:shikimate 3-phosphotransferase, EC 2.7.1.71
   ATP + Shikimate → ADP + H+ + 3-phosphoshikimate  (cytosol)
   Genes: bin7.fa_assembly.RAST.CDS.1660 and bin7.fa_assembly.RAST.CDS.1660_mRNA
   Rhea 13124; KEGG R02412; MetaNetX MNXR104379

4. Chorismate pyruvatemutase, EC 5.4.99.5
   Chorismate → Prephenate  (cytosol)
   Genes: bin7.fa_assembly.RAST.CDS.988 and bin7.fa_assembly.RAST.CDS.988_mRNA
   Rhea 13900; KEGG R01715; MetaNetX MNXR96708

5. L-arogenate:2-oxoglutarate aminotransferase, EC 2.6.1.78, 2.6.1.57
   Oxaloacetate + Pretyrosine ⇌ L-Aspartate + Prephenate  (cytosol)
   Genes: bin7.fa_assembly.RAST.CDS.1315
   Rhea 20448; KEGG R01731; MetaNetX MNXR107146

6. prephenate hydro-lyase (decarboxylating; phenylpyruvate-forming), EC 4.2.1.51, 4.2.1.91
   H+ + Prephenate → H2O + CO2 + Phenylpyruvate  (cytosol)
   Rhea 21651; KEGG R01373; MetaNetX MNXR126086, MNXR138717

7. Shikimate:NADP+ 3-oxidoreductase, EC 1.1.1.25, 1.1.1.282
   NADP + Shikimate ⇌ NADPH + H+ + 3-Dehydroshikimate  (cytosol)
   Genes: bin7.fa_assembly.RAST.CDS.1931 and bin7.fa_assembly.RAST.CDS.931_mRNA and bin7.fa_assembly.RAST.CDS.931
   Rhea 17740, 17739; KEGG R02413; MetaNetX MNXR104378

8. 3-Dehydroquinate hydro-lyase, EC 4.2.1.10
   5-Dehydroquinate → H2O + 3-Dehydroshikimate  (cytosol)
   Genes: bin7.fa_assembly.RAST.CDS.1931 or (bin7.fa_assembly.RAST.CDS.1788_mRNA and bin7.fa_assembly.RAST.CDS.1788)
   Rhea 21099; KEGG R03084; MetaNetX MNXR97449

Subsystem: Phenylalanine, tyrosine and tryptophan biosynthesis